NAD Metabolism in an organism or community that the file does not name
Subsystem of SRR9222488.asm1 (Gibbons-Lab/2021_microbiome_course_data), a genome-scale metabolic model of an organism or community that the file does not name. It holds 6 reactions and 4 genes.
The model file names no subsystems; reactions are grouped by the subsystem or pathway that their identifiers have in BiGG, VMH, KEGG or MetaCyc, so a group may be only a fragment of its pathway.

1. Deamino-NAD+ nucleotidohydrolase, EC 3.6.1.22, 3.6.1.9
   Deamino-NAD+ + H2O → AMP + 2 H+ + Nicotinate D-ribonucleotide  (cytosol)
   Genes: k79_55_7

2. 5'-nucleotidase, EC 3.1.3.-, 3.1.3.5
   H2O + Nicotinate D-ribonucleotide → Nicotinate D-ribonucleoside + Phosphate  (cytosol)
   Genes: k79_11_11

3. Nicotinate-mononucleotide adenylyltransferase, EC 6.3.5.1
   ATP + Deamino-NAD+ + L-Glutamine + H2O → AMP + L-Glutamate + H+ + NAD+ + Diphosphate  (cytosol)
   Genes: k79_38_66

4. Nicotinamide ribonucleotide phosphohydrolase, EC 3.1.3.-, 3.1.3.5
   H2O + NMN → Phosphate + N Ribosylnicotinamide  (cytosol)
   Genes: k79_11_11

5. Purine nucleoside phosphorylase, EC 2.4.2.1
   Phosphate + N Ribosylnicotinamide ⇌ H+ + Nicotinamide + Alpha-D-Ribose 1-phosphate  (cytosol)
   Genes: k79_67_61

6. NMN synthetase, EC 2.4.2.12
   H+ + Nicotinamide + 5-Phospho-alpha-D-ribose 1-diphosphate → NMN + Diphosphate  (cytosol)

Genes: k79_55_7, k79_38_66, k79_11_11, k79_67_61